Hyaluronan metabolism in Streptococcus pneumoniae 2070005
Subsystem of AGORA2 Streptococcus pneumoniae 2070005, a genome-scale metabolic model of Streptococcus pneumoniae 2070005, version 2.01. It holds 3 reactions.

- H2O + hyaluronan -> D-glucuronate + hyaluronan degradation product 1 in the extracellular space. beta-glucuronidase, hyaluronan degradation (EC 3.2.1.31), no gene assigned.
- H2O + hyaluronan degradation product 1 -> N-acetyl-D-glucosamine + hyaluronan biosynthesis, precursor 1 in the extracellular space. beta-N-acetylhexosaminidase, hyaluronan degradation (EC 3.2.1.52), no gene assigned.
- 2 H2O + hyaluronan biosynthesis, precursor 1 -> N-acetyl-D-glucosamine + D-glucuronate in the extracellular space. beta-glucuronidase, hyaluronan degradation (EC 3.2.1.31), no gene assigned.